Lysine biosynthesis in an organism or community that the file does not name
Subsystem of FNED7-bin-3 (celawson87/reverseEcology), a genome-scale metabolic model of an organism or community that the file does not name. It holds 5 reactions and 5 genes.
The model file names no subsystems; reactions are grouped by the subsystem or pathway that their identifiers have in BiGG, VMH, KEGG or MetaCyc, so a group may be only a fragment of its pathway.

- CoA + N-Succinyl-L-2-amino-6-oxopimelate → H2O + Succinyl-CoA + tetrahydrodipicolinate in the cytosol. Succinyl CoA 2 3 4 5 tetrahydropyridine 2 6 dicarboxylate N succinyltransferase (EC 2.3.1.117), encoded by FNED7-bin-3_CDS_4430 or FNED7-bin-3_CDS_4430.
- H2O + N-Succinyl-L-2,6-diaminopimelate ⇌ Succinate + LL-2,6-Diaminopimelate in the cytosol. N-Succinyl-LL-2,6-diaminoheptanedioate amidohydrolase (EC 3.5.1.18), encoded by FNED7-bin-3_CDS_4429.
- LL-2,6-Diaminopimelate ⇌ meso-2,6-Diaminopimelate in the cytosol. LL-2,6-Diaminoheptanedioate 2-epimerase (EC 5.1.1.7), encoded by FNED7-bin-3_CDS_3528.
- ATP + meso-2,6-Diaminopimelate + UDP-N-acetylmuramoyl-L-alanyl-D-glutamate → ADP + Phosphate + H+ + UDP-N-acetylmuramoyl-L-alanyl-D-gamma-glutamyl-meso-2-6-diaminopimelate in the cytosol. UDP N acetylmuramoyl L alanyl D glutamate L meso 2 6 diaminoheptanedioate gamma ligase ADP forming (EC 6.3.2.13), encoded by FNED7-bin-3_CDS_2782.
- H+ + meso-2,6-Diaminopimelate → CO2 + L-Lysine in the cytosol. meso 2 6 diaminoheptanedioate carboxy lyase L lysine forming (EC 4.1.1.20), encoded by FNED7-bin-3_CDS_4949.